Organism: Prevotella salivae DSM 15606
Category: Metabolite Pathway / Metabolic
Propagated by homology from SMP0290490

Description
The benzoate degradation pathway involves the conversion of benzoate into intermediates that can enter central metabolic pathways such as the TCA cycle. This process is mediated by the catBCIJFD operon, which encodes enzymes responsible for the ortho-cleavage pathway of catechol, a key intermediate in benzoate catabolism. The catBCIJFD operon is made up of 6 genes (catB, catC, catI, catJ, catF and catD). It is regulated by two genes outside of the operon - CatM and an adjacent gene, benM, which encode LysR-type transcriptional regulators that can act both as activators and repressors of the catBCIJFD operon. cis,cis-muconate (CCM), produced from catechol ring cleavage, interacts with the LysR-type transcriptional regulator, to activate expression catBCIJFD operon. catB encodes Muconate cycloisomerase 1, an enzyme that converts cis,cis-muconate (a product of catechol cleavage) into muconolactone, catC encodes Muconolactone Delta-isomerase, which converts muconolactone into beta-ketoadipate enol-lactone, catD encodes β-ketoadipate enol-lactone hydrolase II also referred to as 3-oxoadipate enol-lactonase 2, which catalyzes the formation of beta-ketoadipate from beta-ketoadipate enol-lactone, catI and catJ encode 3-oxoadipate CoA-transferase subunit A and 3-oxoadipate CoA-transferase subunit B, which catalyze conversion of beta-ketoadipate to beta-ketoadipyl-CoA and lastly, catF encodes Beta-ketoadipyl-CoA thiolase, which converts beta-ketoadipyl-CoA into Succinyl-CoA and Acetyl-CoA which can then enter the TCA cycle.

Pathway: Benzoate degradation (catBCIJFD Operon activation) (SMP0536294)